# Metabolic pathways - Chlamydia trachomatis L2b/Ams4 (part 3 of 3)
KEGG pathway ctls01100
Organism: Chlamydia trachomatis L2b/Ams4 (Prokaryotes > Bacteria > Chlamydiota > Chlamydia)
The steps and any description are KEGG's general ones. This genome's genes are matched to them by orthology.

[Further reactions]
- L-Tyrosine <=> 3-(4-Hydroxyphenyl)pyruvate. L-Tyrosine + 2-Oxoglutarate <=> 3-(4-Hydroxyphenyl)pyruvate + L-Glutamate (R00734, EC 2.6.1.1). Catalysed by aspartate aminotransferase: L2BAMS4_00670.
- Dephospho-CoA <=> CoA. ATP + Dephospho-CoA <=> ADP + CoA (R00130, EC 2.7.1.24). Catalysed by dephospho-CoA kinase: L2BAMS4_00517.
- N-Acetyl-alpha-D-galactosamine 1-phosphate <=> UDP-N-acetyl-D-galactosamine. UTP + N-Acetyl-alpha-D-galactosamine 1-phosphate <=> Diphosphate + UDP-N-acetyl-D-galactosamine (R10183, EC 2.7.7.83). Catalysed by UDP-N-acetylglucosamine/UDP-N-acetylgalactosamine diphosphorylase: L2BAMS4_00755.
- L-Arginine <=> Agmatine. L-Arginine <=> Agmatine + CO2 (R00566, EC 4.1.1.19). Catalysed by arginine decarboxylase: L2BAMS4_00387.
- Sulfite <=> Hydrogen sulfide. Hydrogen sulfide + 3 NADP+ + 3 H2O <=> Sulfite + 3 NADPH + 3 H+ (R00858, EC 1.8.1.2). Catalysed by sulfite reductase (NADPH) flavoprotein alpha-component: L2BAMS4_00454.
- Dihydrolipoylprotein <=> Lipoylprotein. Dihydrolipoylprotein + NAD+ <=> Lipoylprotein + NADH + H+ (R03815, EC 1.8.1.4). Catalysed by dihydrolipoyl dehydrogenase: L2BAMS4_00585.
- Phenylpyruvate <=> L-Phenylalanine. L-Phenylalanine + 2-Oxoglutarate <=> Phenylpyruvate + L-Glutamate (R00694, EC 2.6.1.1). Catalysed by aspartate aminotransferase: L2BAMS4_00670.
- Starch <=> D-Glucose 1-phosphate. Starch + Orthophosphate <=> Amylose + D-Glucose 1-phosphate (R02111, EC 2.4.1.1). Catalysed by glycogen phosphorylase: L2BAMS4_00254; 4-alpha-glucanotransferase: L2BAMS4_00088.
- 2-Oxoadipate <=> Glutaryl-CoA. 2-Oxoadipate + CoA + NAD+ <=> Glutaryl-CoA + CO2 + NADH + H+ (R01933, EC 1.2.1.-). Catalysed by dihydrolipoyl dehydrogenase: L2BAMS4_00585; 2-oxoglutarate dehydrogenase E2 component (dihydrolipoamide succinyltransferase): L2BAMS4_00057, L2BAMS4_00415.
- Malonyl-[acyl-carrier protein] + Hexadecanoyl-[acp] <=> 3-Oxostearoyl-[acp]. Hexadecanoyl-[acp] + Malonyl-[acyl-carrier protein] <=> 3-Oxostearoyl-[acp] + Acyl-carrier protein + CO2 (R07762, EC 2.3.1.179). Catalysed by 3-oxoacyl-[acyl-carrier-protein] synthase II: L2BAMS4_00818.
- 3-Oxostearoyl-[acp] <=> (3R)-3-Hydroxyoctadecanoyl-[acyl-carrier protein]. 3-Oxostearoyl-[acp] + NADPH + H+ <=> (3R)-3-Hydroxyoctadecanoyl-[acyl-carrier protein] + NADP+ (R07763, EC 1.1.1.100). Catalysed by 3-oxoacyl-[acyl-carrier protein] reductase: L2BAMS4_00243.
- (3R)-3-Hydroxyoctadecanoyl-[acyl-carrier protein] <=> (2E)-Octadecenoyl-[acp]. (3R)-3-Hydroxyoctadecanoyl-[acyl-carrier protein] <=> (2E)-Octadecenoyl-[acp] + H2O (R07764, EC 2.3.1.-, 4.2.1.-). Catalysed by 3-hydroxyacyl-[acyl-carrier-protein] dehydratase: L2BAMS4_00559.
- (2E)-Octadecenoyl-[acp] <=> Octadecanoyl-[acyl-carrier protein]. (2E)-Octadecenoyl-[acp] + NADH + H+ <=> Octadecanoyl-[acyl-carrier protein] + NAD+ (R07765, EC 1.3.1.9). Catalysed by enoyl-[acyl-carrier protein] reductase I: L2BAMS4_00105.
- Octanoic acid <=> [Lipoyl-carrier protein E2]-N6-octanoyl-L-lysine. ATP + Octanoic acid + Lipoyl-carrier protein E2 <=> [Lipoyl-carrier protein E2]-N6-octanoyl-L-lysine + AMP + Diphosphate (R12429, EC 6.3.1.20). Catalysed by lipoate---protein ligase: L2BAMS4_00291, L2BAMS4_00525.
- CoA <=> Acyl-carrier protein. CoA + Apo-[acyl-carrier protein] <=> Adenosine 3',5'-bisphosphate + Acyl-carrier protein (R01625, EC 2.7.8.7). Catalysed by holo-[acyl-carrier protein] synthase: L2BAMS4_00101.
- (4R)-4-Hydroxy-2-oxoglutarate <=> L-erythro-4-Hydroxyglutamate. L-erythro-4-Hydroxyglutamate + 2-Oxoglutarate <=> (4R)-4-Hydroxy-2-oxoglutarate + L-Glutamate (R05052, EC 2.6.1.1). Catalysed by aspartate aminotransferase: L2BAMS4_00670.
- alpha-D-Ribose 1,2-cyclic phosphate 5-phosphate <=> D-Ribose 1,5-bisphosphate. alpha-D-Ribose 1,2-cyclic phosphate 5-phosphate + H2O <=> D-Ribose 1,5-bisphosphate (R10205, EC 3.1.4.55). Catalysed by phosphoribosyl 1,2-cyclic phosphate phosphodiesterase: L2BAMS4_00394.
- Pyruvate <=> Acetyl-CoA. Pyruvate + CoA + NAD+ <=> Acetyl-CoA + CO2 + NADH + H+ (R00209, EC 1.2.1.104). Catalysed by pyruvate dehydrogenase E1 component subunit alpha: L2BAMS4_00251; pyruvate dehydrogenase E1 component subunit beta: L2BAMS4_00252; dihydrolipoyl dehydrogenase: L2BAMS4_00585; pyruvate dehydrogenase E2 component (dihydrolipoyllysine-residue acetyltransferase): L2BAMS4_00253.
- L-Cysteate <=> 3-Sulfopyruvate. L-Cysteate + 2-Oxoglutarate <=> 3-Sulfopyruvate + L-Glutamate (R02433, EC 2.6.1.1). Catalysed by aspartate aminotransferase: L2BAMS4_00670.
- D-Alanine <=> D-Alanyl-D-alanine. ATP + 2 D-Alanine <=> ADP + Orthophosphate + D-Alanyl-D-alanine (R01150, EC 6.3.2.4). Catalysed by D-alanine-D-alanine ligase: L2BAMS4_00810.
- 3-Sulfinylpyruvate <=> 3-Sulfino-L-alanine. 3-Sulfino-L-alanine + 2-Oxoglutarate <=> 3-Sulfinylpyruvate + L-Glutamate (R02619, EC 2.6.1.1). Catalysed by aspartate aminotransferase: L2BAMS4_00670.
- L-Cysteine + [Enzyme]-cysteine <=> [Enzyme]-S-sulfanylcysteine. [Enzyme]-cysteine + L-Cysteine <=> [Enzyme]-S-sulfanylcysteine + L-Alanine (R07460, EC 2.8.1.7). Catalysed by cysteine desulfurase: L2BAMS4_00264, L2BAMS4_00761.
- Mercaptopyruvate <=> L-Cysteine. L-Cysteine + 2-Oxoglutarate <=> Mercaptopyruvate + Glutamate (R00896, EC 2.6.1.1). Catalysed by aspartate aminotransferase: L2BAMS4_00670.
- Phosphoenolpyruvate <=> Pyruvate. Nucleoside triphosphate + Pyruvate <=> NDP + Phosphoenolpyruvate (R02320, EC 2.7.1.40). Catalysed by pyruvate kinase: L2BAMS4_00343.
- 2-Oxoglutarate <=> Succinyl-CoA. 2-Oxoglutarate + CoA + NAD+ <=> Succinyl-CoA + CO2 + NADH + H+ (R08549, EC 1.2.1.105). Catalysed by 2-oxoglutarate dehydrogenase E1 component: L2BAMS4_00056; dihydrolipoyl dehydrogenase: L2BAMS4_00585; 2-oxoglutarate dehydrogenase E2 component (dihydrolipoamide succinyltransferase): L2BAMS4_00057, L2BAMS4_00415.
- Itaconate <=> Itaconyl-CoA. ATP + Itaconate + CoA <=> ADP + Orthophosphate + Itaconyl-CoA (R02404, EC 6.2.1.5). Catalysed by succinyl-CoA synthetase alpha subunit: L2BAMS4_00875; succinyl-CoA synthetase beta subunit: L2BAMS4_00874.
- D-Fructose 6-phosphate <=> D-Fructose 1,6-bisphosphate. Diphosphate + D-Fructose 6-phosphate <=> Orthophosphate + D-Fructose 1,6-bisphosphate (R00764, EC 2.7.1.90). Catalysed by diphosphate-dependent phosphofructokinase: L2BAMS4_00209.
- GDP <=> GTP. GTP + Pyruvate <=> GDP + Phosphoenolpyruvate (R00430, EC 2.7.1.40). Catalysed by pyruvate kinase: L2BAMS4_00343.
- Xanthosine 5'-phosphate <=> Xanthosine. Xanthosine 5'-phosphate + H2O <=> Xanthosine + Orthophosphate (R02719, EC 3.1.3.5). Catalysed by 5'/3'-nucleotidase: L2BAMS4_00222.
- dGTP <=> dGMP. dGTP + H2O <=> dGMP + Diphosphate (R01855, EC 3.6.1.-). Catalysed by XTP/dITP diphosphohydrolase: L2BAMS4_00636.
- Deoxyguanosine <=> dGMP. dGMP + H2O <=> Deoxyguanosine + Orthophosphate (R01968, EC 3.1.3.5). Catalysed by 5'/3'-nucleotidase: L2BAMS4_00222.
- Dihydrofolate <=> Folate. Dihydrofolate + NAD+ <=> Folate + NADH + H+ (R02235, EC 1.5.1.3). Catalysed by dihydrofolate reductase: L2BAMS4_00643.
- Folate <=> Tetrahydrofolate. Tetrahydrofolate + 2 NAD+ <=> Folate + 2 NADH + 2 H+ (R00937, EC 1.5.1.3). Catalysed by dihydrofolate reductase: L2BAMS4_00643.
- Folinic acid <=> 5,10-Methenyltetrahydrofolate. ATP + Folinic acid + H+ <=> ADP + Orthophosphate + 5,10-Methenyltetrahydrofolate (R02301, EC 6.3.3.2). Catalysed by 5-formyltetrahydrofolate cyclo-ligase: L2BAMS4_00682.
- Tetrahydrofolate <=> 10-Formyltetrahydrofolate. L-Methionyl-tRNA + 10-Formyltetrahydrofolate <=> Tetrahydrofolate + N-Formylmethionyl-tRNA (R03940, EC 2.1.2.9). Catalysed by methionyl-tRNA formyltransferase: L2BAMS4_00557.
- Folate <=> Tetrahydrofolate. Tetrahydrofolate + 2 NADP+ <=> Folate + 2 NADPH + 2 H+ (R00940, EC 1.5.1.3). Catalysed by dihydrofolate reductase: L2BAMS4_00643.
- Dihydrofolate <=> Folate. Dihydrofolate + NADP+ <=> Folate + NADPH + H+ (R02236, EC 1.5.1.3). Catalysed by dihydrofolate reductase: L2BAMS4_00643.
- AMP <=> Adenine. AMP + H2O <=> Adenine + D-Ribose 5-phosphate (R00182, EC 3.2.2.4). Catalysed by AMP nucleosidase: L2BAMS4_00798.
- Adenosine <=> Adenine. Adenosine + Orthophosphate <=> Adenine + alpha-D-Ribose 1-phosphate (R01561, EC 2.4.2.1). Catalysed by purine-nucleoside/S-methyl-5'-thioadenosine phosphorylase / adenosine deaminase: L2BAMS4_00058.
- dATP <=> dADP. dATP + Pyruvate <=> dADP + Phosphoenolpyruvate (R01138, EC 2.7.1.40). Catalysed by pyruvate kinase: L2BAMS4_00343.
- dADP <=> dAMP. ATP + dAMP <=> ADP + dADP (R01547, EC 2.7.4.3). Catalysed by adenylate kinase: L2BAMS4_00130.
- dAMP <=> Deoxyadenosine. dAMP + H2O <=> Deoxyadenosine + Orthophosphate (R02088, EC 3.1.3.5). Catalysed by 5'/3'-nucleotidase: L2BAMS4_00222.
- Dimethylallyl diphosphate <=> tRNA containing 6-isopentenyladenosine. Dimethylallyl diphosphate + tRNA adenine <=> Diphosphate + tRNA containing 6-isopentenyladenosine (R01122, EC 2.5.1.75). Catalysed by tRNA dimethylallyltransferase: L2BAMS4_00814.
- 3-Methyl-2-oxobutanoic acid <=> L-Valine. L-Valine + H2O + NAD+ <=> 3-Methyl-2-oxobutanoic acid + Ammonia + NADH + H+ (R01434, EC 1.4.1.9). Catalysed by leucine dehydrogenase: L2BAMS4_00821.
- 3-Methyl-2-oxobutanoic acid <=> [Dihydrolipoyllysine-residue (2-methylpropanoyl)transferase] S-(2-methylpropanoyl)dihydrolipoyllysine. 3-Methyl-2-oxobutanoic acid + Enzyme N6-(lipoyl)lysine <=> [Dihydrolipoyllysine-residue (2-methylpropanoyl)transferase] S-(2-methylpropanoyl)dihydrolipoyllysine + CO2 (R01701, EC 1.2.4.4). Catalysed by 2-oxoisovalerate dehydrogenase E1 component: L2BAMS4_00352.
- 2-Oxobutanoate <=> 2-(alpha-Hydroxypropyl)thiamine diphosphate. 2-Oxobutanoate + Thiamin diphosphate <=> 2-(alpha-Hydroxypropyl)thiamine diphosphate + CO2 (R10996, EC 1.2.4.4). Catalysed by 2-oxoisovalerate dehydrogenase E1 component: L2BAMS4_00352.
- 2-(alpha-Hydroxypropyl)thiamine diphosphate <=> Enzyme N6-(S-propyldihydrolipoyl)lysine. 2-(alpha-Hydroxypropyl)thiamine diphosphate + Enzyme N6-(lipoyl)lysine <=> Enzyme N6-(S-propyldihydrolipoyl)lysine + Thiamin diphosphate (R10997, EC 1.2.4.4). Catalysed by 2-oxoisovalerate dehydrogenase E1 component: L2BAMS4_00352.
- (S)-3-Methyl-2-oxopentanoic acid <=> L-Isoleucine. L-Isoleucine + NAD+ + H2O <=> (S)-3-Methyl-2-oxopentanoic acid + Ammonia + NADH + H+ (R02196, EC 1.4.1.9). Catalysed by leucine dehydrogenase: L2BAMS4_00821.
- (S)-3-Methyl-2-oxopentanoic acid <=> [Dihydrolipoyllysine-residue (2-methylpropanoyl)transferase] S-(2-methylbutanoyl)dihydrolipoyllysine. (S)-3-Methyl-2-oxopentanoic acid + Enzyme N6-(lipoyl)lysine <=> [Dihydrolipoyllysine-residue (2-methylpropanoyl)transferase] S-(2-methylbutanoyl)dihydrolipoyllysine + CO2 (R04225, EC 1.2.4.4). Catalysed by 2-oxoisovalerate dehydrogenase E1 component: L2BAMS4_00352.
- D-Fructose 1-phosphate <=> Glycerone phosphate. D-Fructose 1-phosphate <=> Glycerone phosphate + D-Glyceraldehyde (R02568, EC 4.1.2.13). Catalysed by fructose-bisphosphate aldolase, class I: L2BAMS4_00219.
- CTP <=> CMP. CTP + H2O <=> CMP + Diphosphate (R00515, EC 3.6.1.-). Catalysed by nucleoside triphosphate pyrophosphatase: L2BAMS4_00361.
- CMP <=> Cytidine. CMP + H2O <=> Cytidine + Orthophosphate (R00511, EC 3.1.3.5). Catalysed by 5'/3'-nucleotidase: L2BAMS4_00222.
- CDP <=> CMP. ATP + CMP <=> ADP + CDP (R00512, EC 2.7.4.25). Catalysed by CMP/dCMP kinase: L2BAMS4_00472.
- dCTP <=> dUTP. dCTP + H2O <=> dUTP + Ammonia (R02325, EC 3.5.4.13). Catalysed by dCTP deaminase: L2BAMS4_00041.
- dUDP <=> dUMP. ATP + dUMP <=> ADP + dUDP (R02098, EC 2.7.4.9). Catalysed by dTMP kinase: L2BAMS4_00190.
- L-Serine <=> 5,10-Methylenetetrahydromethanopterin. L-Serine + 5,6,7,8-Tetrahydromethanopterin <=> 5,10-Methylenetetrahydromethanopterin + Glycine + H2O (R09099, EC 2.1.2.1). Catalysed by glycine hydroxymethyltransferase: L2BAMS4_00451.
- Uroporphyrinogen I <=> Coproporphyrinogen I. Uroporphyrinogen I <=> Coproporphyrinogen I + 4 CO2 (R04972, EC 4.1.1.37). Catalysed by uroporphyrinogen decarboxylase: L2BAMS4_00791.
- UMP <=> UTP. UTP + H2O <=> UMP + Diphosphate (R00662, EC 3.6.1.-). Catalysed by nucleoside triphosphate pyrophosphatase: L2BAMS4_00361.
- UMP <=> Uridine. UMP + H2O <=> Uridine + Orthophosphate (R00963, EC 3.1.3.5). Catalysed by 5'/3'-nucleotidase: L2BAMS4_00222.
- Thiamin diphosphate <=> Thiamin triphosphate. Thiamin diphosphate + ADP <=> Thiamin triphosphate + AMP (R11319, EC 2.7.4.3). Catalysed by adenylate kinase: L2BAMS4_00130.
- 2-Polyprenyl-6-methoxy-1,4-benzoquinone <=> 2-Polyprenyl-3-methyl-6-methoxy-1,4-benzoquinone. 2-Polyprenyl-6-methoxy-1,4-benzoquinone + S-Adenosyl-L-methionine <=> 2-Polyprenyl-3-methyl-6-methoxy-1,4-benzoquinone + S-Adenosyl-L-homocysteine (R08774). Catalysed by demethylmenaquinone methyltransferase / 2-methoxy-6-polyprenyl-1,4-benzoquinol methylase: L2BAMS4_00447.
- Links Ubiquinol and Ubiquinone. 2 Ubiquinol + Oxygen + 4 H+ <=> 2 Ubiquinone + 2 H2O + 4 H+ (R11325, EC 7.1.1.7). Catalysed by cytochrome bd ubiquinol oxidase subunit I: L2BAMS4_00014; cytochrome bd ubiquinol oxidase subunit II: L2BAMS4_00015.
- meso-2,6-Diaminoheptanedioate <=> UDP-N-acetylmuramoyl-L-alanyl-gamma-D-glutamyl-meso-2,6-diaminopimelate. ATP + UDP-N-acetylmuramoyl-L-alanyl-D-glutamate + meso-2,6-Diaminoheptanedioate <=> ADP + Orthophosphate + UDP-N-acetylmuramoyl-L-alanyl-gamma-D-glutamyl-meso-2,6-diaminopimelate (R02788, EC 6.3.2.13). Catalysed by UDP-N-acetylmuramoyl-L-alanyl-D-glutamate--2,6-diaminopimelate ligase: L2BAMS4_00275.
- UDP-N-acetylmuramoyl-L-alanyl-gamma-D-glutamyl-meso-2,6-diaminopimelate <=> UDP-N-acetylmuramoyl-L-alanyl-D-glutamyl-6-carboxy-L-lysyl-D-alanyl-D-alanine. ATP + UDP-N-acetylmuramoyl-L-alanyl-gamma-D-glutamyl-meso-2,6-diaminopimelate + D-Alanyl-D-alanine <=> ADP + Orthophosphate + UDP-N-acetylmuramoyl-L-alanyl-D-glutamyl-6-carboxy-L-lysyl-D-alanyl-D-alanine (R04617, EC 6.3.2.10). Catalysed by UDP-N-acetylmuramoyl-tripeptide--D-alanyl-D-alanine ligase: L2BAMS4_00804.
- UDP-N-acetylmuramoyl-L-alanyl-D-glutamyl-6-carboxy-L-lysyl-D-alanyl-D-alanine <=> Undecaprenyl-diphospho-N-acetylmuramoyl-L-alanyl-D-glutamyl-meso-2,6-diaminopimeloyl-D-alanyl-D-alanine. UDP-N-acetylmuramoyl-L-alanyl-D-glutamyl-6-carboxy-L-lysyl-D-alanyl-D-alanine + di-trans,poly-cis-Undecaprenyl phosphate <=> UMP + Undecaprenyl-diphospho-N-acetylmuramoyl-L-alanyl-D-glutamyl-meso-2,6-diaminopimeloyl-D-alanyl-D-alanine (R05630, EC 2.7.8.13). Catalysed by phospho-N-acetylmuramoyl-pentapeptide-transferase: L2BAMS4_00805.
- Undecaprenyl-diphospho-N-acetylmuramoyl-L-alanyl-D-glutamyl-meso-2,6-diaminopimeloyl-D-alanyl-D-alanine <=> Undecaprenyl-diphospho-N-acetylmuramoyl-(N-acetylglucosamine)-L-alanyl-D-glutamyl-meso-2,6-diaminopimeloyl-D-alanyl-D-alanine. Undecaprenyl-diphospho-N-acetylmuramoyl-L-alanyl-D-glutamyl-meso-2,6-diaminopimeloyl-D-alanyl-D-alanine + UDP-N-acetyl-alpha-D-glucosamine <=> Undecaprenyl-diphospho-N-acetylmuramoyl-(N-acetylglucosamine)-L-alanyl-D-glutamyl-meso-2,6-diaminopimeloyl-D-alanyl-D-alanine + UDP (R05032, EC 2.4.1.227). Catalysed by UDP-N-acetylglucosamine--N-acetylmuramyl-(pentapeptide) pyrophosphoryl-undecaprenol N-acetylglucosamine transferase: L2BAMS4_00809.
- Nicotinate D-ribonucleotide <=> Nicotinate D-ribonucleoside. Nicotinate D-ribonucleotide + H2O <=> Nicotinate D-ribonucleoside + Orthophosphate (R03346, EC 3.1.3.5). Catalysed by 5'/3'-nucleotidase: L2BAMS4_00222.
- dGDP <=> dGTP. dGTP + Pyruvate <=> dGDP + Phosphoenolpyruvate (R01858, EC 2.7.1.40). Catalysed by pyruvate kinase: L2BAMS4_00343.
- dGDP <=> dGMP. ATP + dGMP <=> ADP + dGDP (R02090, EC 2.7.4.8). Catalysed by guanylate kinase: L2BAMS4_00032.
- dCDP <=> dCMP. ATP + dCMP <=> ADP + dCDP (R01665, EC 2.7.4.25). Catalysed by CMP/dCMP kinase: L2BAMS4_00472.
- 4-Methyl-2-oxopentanoate <=> L-Leucine. L-Leucine + H2O + NAD+ <=> 4-Methyl-2-oxopentanoate + Ammonia + NADH + H+ (R01088, EC 1.4.1.9). Catalysed by leucine dehydrogenase: L2BAMS4_00821.
- Links Enzyme N6-(lipoyl)lysine + 4-Methyl-2-oxopentanoate and [Dihydrolipoyllysine-residue (2-methylpropanoyl)transferase] S-(3-methylbutanoyl)dihydrolipoyllysine. 4-Methyl-2-oxopentanoate + Enzyme N6-(lipoyl)lysine <=> [Dihydrolipoyllysine-residue (2-methylpropanoyl)transferase] S-(3-methylbutanoyl)dihydrolipoyllysine + CO2 (R01702, EC 1.2.4.4). Catalysed by 2-oxoisovalerate dehydrogenase E1 component: L2BAMS4_00352.
- Indole <=> L-Tryptophan. L-Serine + Indole <=> L-Tryptophan + H2O (R00674, EC 4.2.1.20). Catalysed by tryptophan synthase alpha chain: L2BAMS4_00172; tryptophan synthase beta chain: L2BAMS4_00171.
- dTTP <=> dTMP. dTTP + H2O <=> dTMP + Diphosphate (R11323, EC 3.6.1.-). Catalysed by nucleoside triphosphate pyrophosphatase: L2BAMS4_00361.
- Thymidine <=> dTMP. dTMP + H2O <=> Thymidine + Orthophosphate (R01569, EC 3.1.3.5). Catalysed by 5'/3'-nucleotidase: L2BAMS4_00222.
- Biotin <=> Biotinyl-5'-AMP. ATP + Biotin <=> Diphosphate + Biotinyl-5'-AMP (R01074, EC 6.3.4.15). Catalysed by BirA family transcriptional regulator, biotin operon repressor / biotin---[acetyl-CoA-carboxylase] ligase: L2BAMS4_00765.
- Biotinyl-5'-AMP <=> Holo-[carboxylase]. Biotinyl-5'-AMP + Apo-[carboxylase] <=> AMP + Holo-[carboxylase] (R05145, EC 6.3.4.15). Catalysed by BirA family transcriptional regulator, biotin operon repressor / biotin---[acetyl-CoA-carboxylase] ligase: L2BAMS4_00765.
- Maltose <=> D-Glucose. Amylose + n D-Glucose <=> n Maltose (R05196, EC 2.4.1.25). Catalysed by 4-alpha-glucanotransferase: L2BAMS4_00088.
- Tetrahydrobiopterin <=> 7,8-Dihydrobiopterin. Tetrahydrobiopterin + NADP+ <=> 7,8-Dihydrobiopterin + NADPH + H+ (R11765, EC 1.5.1.3). Catalysed by dihydrofolate reductase: L2BAMS4_00643.
- Reduced FMN <=> Prenylated FMNH2. Dimethylallyl phosphate + Reduced FMN <=> Prenylated FMNH2 + Orthophosphate (R11225, EC 2.5.1.129). Catalysed by flavin prenyltransferase: L2BAMS4_00224.
- D-Tagatose 6-phosphate <=> D-Tagatose 1,6-bisphosphate. D-Tagatose 6-phosphate + ATP <=> D-Tagatose 1,6-bisphosphate + ADP (R03236, EC 2.7.1.11). Catalysed by 6-phosphofructokinase 1: L2BAMS4_00207.
- D-Tagatose 6-phosphate <=> D-Tagatose 1,6-bisphosphate. CTP + D-Tagatose 6-phosphate <=> CDP + D-Tagatose 1,6-bisphosphate (R03237, EC 2.7.1.11). Catalysed by 6-phosphofructokinase 1: L2BAMS4_00207.
- D-Tagatose 6-phosphate <=> D-Tagatose 1,6-bisphosphate. UTP + D-Tagatose 6-phosphate <=> UDP + D-Tagatose 1,6-bisphosphate (R03238, EC 2.7.1.11). Catalysed by 6-phosphofructokinase 1: L2BAMS4_00207.
- D-Tagatose 6-phosphate <=> D-Tagatose 1,6-bisphosphate. ITP + D-Tagatose 6-phosphate <=> IDP + D-Tagatose 1,6-bisphosphate (R03239, EC 2.7.1.11). Catalysed by 6-phosphofructokinase 1: L2BAMS4_00207.
- 3'-Phosphoadenylyl sulfate <=> Adenylyl sulfate. 3'-Phosphoadenylyl sulfate + H2O <=> Adenylyl sulfate + Orthophosphate (R00508, EC 3.1.3.7). Catalysed by 3'(2'), 5'-bisphosphate nucleotidase: L2BAMS4_00822.
- sn-Glycerol 3-phosphate <=> Glycerone phosphate. sn-Glycerol 3-phosphate + NAD+ <=> Glycerone phosphate + NADH + H+ (R00842, EC 1.1.1.94). Catalysed by glycerol-3-phosphate dehydrogenase (NAD(P)+): L2BAMS4_00754.
- sn-Glycerol 3-phosphate <=> Glycerone phosphate. sn-Glycerol 3-phosphate + NADP+ <=> Glycerone phosphate + NADPH + H+ (R00844, EC 1.1.1.94). Catalysed by glycerol-3-phosphate dehydrogenase (NAD(P)+): L2BAMS4_00754.
- CDP-diacylglycerol <=> Phosphatidylglycerophosphate. CDP-diacylglycerol + sn-Glycerol 3-phosphate <=> CMP + Phosphatidylglycerophosphate (R01801, EC 2.7.8.5). Catalysed by CDP-diacylglycerol---glycerol-3-phosphate 3-phosphatidyltransferase: L2BAMS4_00521, L2BAMS4_00845.
- D-Glucose 6-phosphate <=> D-Fructose 6-phosphate (R00771, EC 5.3.1.9). Catalysed by glucose-6-phosphate isomerase: L2BAMS4_00392.
- Cys-Gly <=> Glycine + L-Cysteine. Cys-Gly + H2O <=> L-Cysteine + Glycine (R00899, EC 3.4.11.1). Catalysed by leucyl aminopeptidase: L2BAMS4_00047.
- R-S-Cysteinylglycine <=> S-Substituted L-cysteine. R-S-Cysteinylglycine + H2O <=> S-Substituted L-cysteine + Glycine (R04951, EC 3.4.11.1). Catalysed by leucyl aminopeptidase: L2BAMS4_00047.
- ITP <=> IMP. ITP + H2O <=> IMP + Diphosphate (R00720, EC 3.6.1.66). Catalysed by XTP/dITP diphosphohydrolase: L2BAMS4_00636.
- ITP <=> IDP. ATP + IDP <=> ADP + ITP (R00722, EC 2.7.4.6). Catalysed by nucleoside-diphosphate kinase: L2BAMS4_00526.
- Acyl-[acyl-carrier protein] <=> trans-2,3-Dehydroacyl-[acyl-carrier protein]. Acyl-[acyl-carrier protein] + NADP+ <=> trans-2,3-Dehydroacyl-[acyl-carrier protein] + NADPH + H+ (R01404, EC 1.3.1.10). Catalysed by enoyl-[acyl-carrier protein] reductase I: L2BAMS4_00105.
- Deoxycytidine <=> dCMP. dCMP + H2O <=> Deoxycytidine + Orthophosphate (R01664, EC 3.1.3.5). Catalysed by 5'/3'-nucleotidase: L2BAMS4_00222.
- Nicotinamide-beta-riboside <=> Nicotinamide D-ribonucleotide. Nicotinamide D-ribonucleotide + H2O <=> Nicotinamide-beta-riboside + Orthophosphate (R02323, EC 3.1.3.5). Catalysed by 5'/3'-nucleotidase: L2BAMS4_00222.
- Deoxyuridine <=> dUMP. dUMP + H2O <=> Deoxyuridine + Orthophosphate (R02102, EC 3.1.3.5). Catalysed by 5'/3'-nucleotidase: L2BAMS4_00222.
- beta-D-Fructose 6-phosphate <=> alpha-D-Glucose 6-phosphate. alpha-D-Glucose 6-phosphate <=> beta-D-Fructose 6-phosphate (R02740, EC 5.3.1.9). Catalysed by glucose-6-phosphate isomerase: L2BAMS4_00392.
- 3-Oxoacyl-[acyl-carrier protein] <=> (3R)-3-Hydroxyacyl-[acyl-carrier protein]. (3R)-3-Hydroxyacyl-[acyl-carrier protein] + NADP+ <=> 3-Oxoacyl-[acyl-carrier protein] + NADPH + H+ (R02767, EC 1.1.1.100). Catalysed by 3-oxoacyl-[acyl-carrier protein] reductase: L2BAMS4_00243.
- (3R)-3-Hydroxyacyl-[acyl-carrier protein] <=> trans-2,3-Dehydroacyl-[acyl-carrier protein]. (3R)-3-Hydroxyacyl-[acyl-carrier protein] <=> trans-2,3-Dehydroacyl-[acyl-carrier protein] + H2O (R10208, EC 4.2.1.59). Catalysed by 3-hydroxyacyl-[acyl-carrier-protein] dehydratase: L2BAMS4_00559.
- UDP-N-acetylmuramoyl-L-alanine <=> UDP-N-acetylmuramoyl-L-alanyl-D-glutamate. ATP + UDP-N-acetylmuramoyl-L-alanine + D-Glutamate <=> ADP + Orthophosphate + UDP-N-acetylmuramoyl-L-alanyl-D-glutamate (R02783, EC 6.3.2.9). Catalysed by UDP-N-acetylmuramoylalanine--D-glutamate ligase: L2BAMS4_00806.
- UDP-N-acetylmuramoyl-L-alanyl-gamma-D-glutamyl-L-lysine <=> UDPMurNAc(oyl-L-Ala-D-gamma-Glu-L-Lys-D-Ala-D-Ala). ATP + UDP-N-acetylmuramoyl-L-alanyl-gamma-D-glutamyl-L-lysine + D-Alanyl-D-alanine <=> ADP + Orthophosphate + UDPMurNAc(oyl-L-Ala-D-gamma-Glu-L-Lys-D-Ala-D-Ala) (R04573, EC 6.3.2.10). Catalysed by UDP-N-acetylmuramoyl-tripeptide--D-alanyl-D-alanine ligase: L2BAMS4_00804.
- UDPMurNAc(oyl-L-Ala-D-gamma-Glu-L-Lys-D-Ala-D-Ala) <=> MurAc(oyl-L-Ala-D-gamma-Glu-L-Lys-D-Ala-D-Ala)-diphospho-undecaprenol. UDPMurNAc(oyl-L-Ala-D-gamma-Glu-L-Lys-D-Ala-D-Ala) + di-trans,poly-cis-Undecaprenyl phosphate <=> UMP + MurAc(oyl-L-Ala-D-gamma-Glu-L-Lys-D-Ala-D-Ala)-diphospho-undecaprenol (R05629, EC 2.7.8.13). Catalysed by phospho-N-acetylmuramoyl-pentapeptide-transferase: L2BAMS4_00805.
- MurAc(oyl-L-Ala-D-gamma-Glu-L-Lys-D-Ala-D-Ala)-diphospho-undecaprenol <=> Undecaprenyl-diphospho-N-acetylmuramoyl-(N-acetylglucosamine)-L-alanyl-gamma-D-glutamyl-L-lysyl-D-alanyl-D-alanine. MurAc(oyl-L-Ala-D-gamma-Glu-L-Lys-D-Ala-D-Ala)-diphospho-undecaprenol + UDP-N-acetyl-alpha-D-glucosamine <=> Undecaprenyl-diphospho-N-acetylmuramoyl-(N-acetylglucosamine)-L-alanyl-gamma-D-glutamyl-L-lysyl-D-alanyl-D-alanine + UDP (R05662, EC 2.4.1.227). Catalysed by UDP-N-acetylglucosamine--N-acetylmuramyl-(pentapeptide) pyrophosphoryl-undecaprenol N-acetylglucosamine transferase: L2BAMS4_00809.
- XTP <=> Xanthosine 5'-phosphate. XTP + H2O <=> Xanthosine 5'-phosphate + Diphosphate (R02720, EC 3.6.1.66). Catalysed by XTP/dITP diphosphohydrolase: L2BAMS4_00636.
- 3'-AMP <=> Adenosine. 3'-AMP + H2O <=> Adenosine + Orthophosphate (R01562, EC 3.1.3.6). Catalysed by 5'/3'-nucleotidase: L2BAMS4_00222.
- 3'-UMP <=> Uridine. 3'-UMP + H2O <=> Uridine + Orthophosphate (R01877, EC 3.1.3.6). Catalysed by 5'/3'-nucleotidase: L2BAMS4_00222.
- L-Selenocysteine <=> L-Alanine + Hydrogen selenide. L-Selenocysteine + Reduced acceptor <=> Hydrogen selenide + L-Alanine + Acceptor (R03599, EC 4.4.1.16). Catalysed by cysteine desulfurase / selenocysteine lyase: L2BAMS4_00726.
- Glutaminyl-tRNA <=> L-Glutamyl-tRNA(Gln). Glutaminyl-tRNA + L-Glutamate + Orthophosphate + ADP <=> L-Glutamyl-tRNA(Gln) + L-Glutamine + ATP + H2O (R03905, EC 6.3.5.7). Catalysed by aspartyl-tRNA(Asn)/glutamyl-tRNA(Gln) amidotransferase subunit A: L2BAMS4_00004; aspartyl-tRNA(Asn)/glutamyl-tRNA(Gln) amidotransferase subunit B: L2BAMS4_00005; aspartyl-tRNA(Asn)/glutamyl-tRNA(Gln) amidotransferase subunit C: L2BAMS4_00003.
- 3'-CMP <=> Cytidine. 3'-CMP + H2O <=> Cytidine + Orthophosphate (R02370, EC 3.1.3.6). Catalysed by 5'/3'-nucleotidase: L2BAMS4_00222.
- L-Selenomethionine <=> Selenomethionyl-tRNA(Met). ATP + L-Selenomethionine + tRNA(Met) <=> AMP + Diphosphate + Selenomethionyl-tRNA(Met) (R04773, EC 6.1.1.10). Catalysed by methionyl-tRNA synthetase: L2BAMS4_00034.
- Guanosine 3'-phosphate <=> Guanosine. Guanosine 3'-phosphate + H2O <=> Guanosine + Orthophosphate (R02148, EC 3.1.3.6). Catalysed by 5'/3'-nucleotidase: L2BAMS4_00222.
- (R)-Lipoate <=> Lipoyl-AMP. ATP + (R)-Lipoate <=> Diphosphate + Lipoyl-AMP (R07770, EC 6.3.1.20). Catalysed by lipoate---protein ligase: L2BAMS4_00291, L2BAMS4_00525.
- (R)-Lipoate <=> Enzyme N6-(lipoyl)lysine. ATP + (R)-Lipoate + [Lipoyl-carrier protein]-L-lysine <=> Protein N6-(lipoyl)lysine + AMP + Diphosphate (R11143, EC 6.3.1.20). Catalysed by lipoate---protein ligase: L2BAMS4_00291, L2BAMS4_00525.
- H. pylori KDO2-lipid IVA <=> Stearoyl-KDO2-lipid IVA. Octadecanoyl-[acyl-carrier protein] + H. pylori KDO2-lipid IVA <=> Stearoyl-KDO2-lipid IVA + Acyl-carrier protein (R12193, EC 2.3.1.-). Catalysed by Kdo2-lipid IVA lauroyltransferase/acyltransferase: L2BAMS4_00011.
- Acyl-[acyl-carrier protein] <=> Acyl phosphate. Acyl-[acyl-carrier protein] + Orthophosphate <=> Acyl phosphate + Acyl-carrier protein (R12240, EC 2.3.1.274). Catalysed by phosphate acyltransferase: L2BAMS4_00862.
- (R)-Lipoate <=> Lipoylprotein. ATP + (R)-Lipoate + Glycine cleavage system H <=> Lipoylprotein + AMP + Diphosphate (R12433, EC 6.3.1.20). Catalysed by lipoate---protein ligase: L2BAMS4_00291, L2BAMS4_00525.
- Dihydrolipoate <=> Dihydrolipoyl-AMP. ATP + Dihydrolipoate <=> Dihydrolipoyl-AMP + Diphosphate (R12434). Catalysed by lipoate---protein ligase: L2BAMS4_00291, L2BAMS4_00525.
- Acyl-[acyl-carrier protein] + Malonyl-[acyl-carrier protein] <=> 3-Oxoacyl-[acyl-carrier protein] + CO2 + Acyl-carrier protein (R02768, EC 2.3.1.179). Catalysed by 3-oxoacyl-[acyl-carrier-protein] synthase II: L2BAMS4_00818.

[Other genes on the map]
- L2BAMS4_00314: V-type ATP synthase subunit A [K02117; EC 7.1.2.2, 7.2.2.1]
- L2BAMS4_00313: V-type ATP synthase subunit B [K02118]
- L2BAMS4_00312: V-type ATP synthase subunit D [K02120]
- L2BAMS4_00316: V-type ATP synthase subunit E [K02121]
- L2BAMS4_00311: V-type ATP synthase subunit I [K02123]
- L2BAMS4_00310: V-type ATP synthase subunit K [K02124]
- L2BAMS4_00276: peptidoglycan synthase FtsI [K03587; EC 3.4.16.4]
- L2BAMS4_00579: D-alanyl-D-alanine carboxypeptidase fraction C [K07258; EC 3.4.16.4]

[Modules complete in this genome]
- Shikimate pathway, phosphoenolpyruvate + erythrose-4P => chorismate (M00022)
- Pyrimidine ribonucleotide biosynthesis, UMP => UDP/UTP,CDP/CTP (M00052)
- Deoxyribonucleotide biosynthesis, ADP/GDP/CDP/UDP => dATP/dGTP/dCTP/dUTP (M00053)
- Citrate cycle, second carbon oxidation, 2-oxoglutarate => oxaloacetate (M00011)
- Glycolysis, core module involving three-carbon compounds (M00002)
- Pentose phosphate pathway (Pentose phosphate cycle) (M00004)
- Pentose phosphate pathway, oxidative phase, glucose-6P => ribulose-5P (M00006)
- Pentose phosphate pathway, non-oxidative phase, fructose-6P => ribose-5P (M00007)
- Heme biosynthesis, plants and bacteria, glutamate => heme (M00121)
- Fatty acid biosynthesis, initiation (M00082)
- Fatty acid biosynthesis, elongation (M00083)
- Pyruvate oxidation, pyruvate => acetyl-CoA (M00307)
- Phosphatidylethanolamine (PE) biosynthesis, PA => PS => PE (M00093)
- Tetrahydrofolate biosynthesis, mediated by ribA and trpF, GTP => THF (M00840)
- Glycogen biosynthesis, glucose-1P => glycogen/starch (M00854)
- UDP-GlcNAc biosynthesis, prokaryotes, Fru-6P => UDP-GlcNAc (M00909)

[Related pathways]
- Glycolysis / Gluconeogenesis; Citrate cycle (TCA cycle); Pentose phosphate pathway; Fructose and mannose metabolism; Fatty acid biosynthesis; Ubiquinone and other terpenoid-quinone biosynthesis; Oxidative phosphorylation; Purine metabolism; Pyrimidine metabolism; Alanine, aspartate and glutamate metabolism; Glycine, serine and threonine metabolism; Monobactam biosynthesis; Cysteine and methionine metabolism; Valine, leucine and isoleucine degradation; Valine, leucine and isoleucine biosynthesis; Lysine biosynthesis; Lysine degradation; Arginine and proline metabolism; Phenylalanine, tyrosine and tryptophan biosynthesis; Selenocompound metabolism; D-Amino acid metabolism; Glutathione metabolism; Starch and sucrose metabolism; Amino sugar and nucleotide sugar metabolism; Lipopolysaccharide biosynthesis; O-Antigen nucleotide sugar biosynthesis; Peptidoglycan biosynthesis; Glycerolipid metabolism; Glycerophospholipid metabolism; Pyruvate metabolism; Glyoxylate and dicarboxylate metabolism; Propanoate metabolism; One carbon pool by folate; Methane metabolism; Carbon fixation by Calvin cycle; Other carbon fixation pathways; Thiamine metabolism; Riboflavin metabolism; Nicotinate and nicotinamide metabolism; Pantothenate and CoA biosynthesis; Biotin metabolism; Lipoic acid metabolism; Folate biosynthesis; Porphyrin metabolism; Terpenoid backbone biosynthesis; Sulfur metabolism
